One subsystem of Lactobacillus plantarum WJL (Tjmoutinho/Lactobacillus), a genome-scale metabolic model of Lactiplantibacillus plantarum WJL: 4 reactions and 2 genes.
The model file names no subsystems; reactions are grouped by the subsystem or pathway that their identifiers have in BiGG, VMH, KEGG or MetaCyc, so a group may be only a fragment of its pathway.

reaction | equation | compartment | EC | gene rule | PMID
rxn07875 | H2O + NAD + Geranial <=> NADH + 2 H+ + Geranic acid | cytosol | 1.2.1.-, 1.2.1.86 | 1350466_._4_._peg_._1268 | -
3-hydroxy-3-(4-methylpent-3-en-1-yl)glutaryl-CoA acetate-lyase (7-methyl-3-oxooct-6-enoyl-CoA-forming) | 3-Hydroxy-3-(4-methylpent-3-en-1-yl)glutaryl-CoA <=> Acetate + 7-Methyl-3-oxo-6-octenoyl-CoA | cytosol | 4.1.3.26, 4.1.3.4 | 1350466_._4_._peg_._2099 | -
rxn07876 | H2O + NAD + (R)-(+)-Citronellal <=> NADH + 2 H+ + Citronellate | cytosol | 1.2.1.- | 1350466_._4_._peg_._1268 | -
rxn07885 | H2O + NAD + (S)-(-)-Citronellal <=> NADH + 2 H+ + Citronellate | cytosol | 1.2.1.- | 1350466_._4_._peg_._1268 | -

Subsystem: Geraniol degradation